One subsystem of EMBL GEMs Weissella koreensis KACC 15510, a genome-scale metabolic model of Weissella koreensis KACC 15510: 5 reactions and 2 genes.
The model file names no subsystems; reactions are grouped by the subsystem or pathway that their identifiers have in BiGG, VMH, KEGG or MetaCyc, so a group may be only a fragment of its pathway.

- O2 + 3,4-Dihydroxybenzoate => 2 H+ + Cis,cis-Butadiene-1,2,4-tricarboxylate in the cytosol. Protocatechuate 3 4 dioxygenase (EC 1.13.11.3), no gene assigned.
- H+ + Cis,cis-Butadiene-1,2,4-tricarboxylate => 4-Carboxymuconolactone in the cytosol. MUCCY kt (EC 5.5.1.2), no gene assigned.
- H+ + 4-Carboxymuconolactone => CO2 + 5-Oxo-4,5-dihydrofuran-2-acetate in the cytosol. 4CMLCL kt (EC 4.1.1.44), encoded by WKK_RS03775.
- H2O + 5-Oxo-4,5-dihydrofuran-2-acetate => H+ + 3-Oxoadipate in the cytosol. 3-oxoadipate enol-lactone hydrolase (EC 3.1.1.24), encoded by WKK_RS06530.
- Succinyl-CoA + 3-Oxoadipate => 3-Oxoadipyl-CoA + Succinate in the cytosol. 3-oxoadipate CoA-transferase (EC 2.8.3.6), no gene assigned.

Genes: WKK_RS03775, WKK_RS06530

Subsystem: Aromatic Compounds Degradation, B Ketoadipate pathway